blankName (saracardoso/Metabolic_Models): Pentose and glucuronate interconversions
Organism: Homo sapiens
15 reactions and 13 genes.

1. MAR04592, EC 1.1.1.21
   D-xylose + H+ + NADPH ⇌ NADP+ + xylitol  (cytosol)
   Genes: AKR1B1 or AKR1B10
   Rhea 27448, 27445; KEGG R01431; MetaNetX MNXR105261

2. MAR04591, EC 1.1.1.15
   NAD+ + xylitol → H+ + L-xylulose + NADH  (cytosol)
   Genes: PECR or MECR
   Evidence: PMID 13373783
   KEGG R05831; MetaNetX MNXR105262

3. MAR04590, EC 1.1.1.10
   H+ + L-xylulose + NADPH → NADP+ + xylitol  (cytosol)
   Genes: DCXR
   Evidence: PMID 28341, 4397414, 6821187
   Rhea 17027, 17025; KEGG R01904; MetaNetX MNXR105265

4. MAR04593, EC 1.1.1.9
   NAD+ + xylitol → D-xylulose + H+ + NADH  (cytosol)
   Genes: SORD
   Rhea 20434, 20433; KEGG R01896; MetaNetX MNXR105262

5. MAR04595, EC 2.7.1.17
   ADP + D-xylulose-5-phosphate + H+ ⇌ ATP + D-xylulose  (cytosol)
   Genes: XYLB
   KEGG R01639; MetaNetX MNXR105255

6. MAR08342
   H+ + L-xylulose + NADH → L-arabitol + NAD+  (cytosol)
   KEGG R01903; MetaNetX MNXR95187 Closed in the default model.

7. MAR08353
   3-dehydro-L-gulonate + H+ ⇌ CO2 + L-xylulose  (cytosol)
   Rhea 11087, 11084; KEGG R01905; MetaNetX MNXR97362

8. MAR08341, EC 1.1.1.21, 1.1.1.2
   H+ + L-arabinose + NADPH → L-arabitol + NADP+  (cytosol)
   Genes: AKR7A2 or AKR1B1 or AKR1A1
   KEGG R01759; MetaNetX MNXR95911

9. MAR08344
   glucuronate + H+ + NADPH ⇌ L-gulonate + NADP+  (endoplasmic reticulum)
   Genes: AKR1A1
   KEGG R01481; MetaNetX MNXR100472

10. MAR08352
   3-dehydro-L-gulonate + H+ + NADH ⇌ L-gulonate + NAD+  (cytosol)
   Genes: CRYL1
   Rhea 12892, 12889; KEGG R02640; MetaNetX MNXR100471

11. MAR06537, EC 1.1.1.2
   glucuronate + H+ + NADPH ⇌ L-gulonate + NADP+  (cytosol)
   Genes: AKR1A1
   Evidence: PMID 1748675
   KEGG R01481; MetaNetX MNXR100472

12. MAR08726
   ATP + D-ribulose → ADP + H+ + ribulose-5-phosphate  (cytosol)
   Genes: RBKS
   KEGG R01526; MetaNetX MNXR103432

13. MAR08727, EC 2.4.1.117
   H2O + UDP-glucuronate → D-glucuronate 1-phosphate + 2 H+ + UMP  (cytosol)
   Genes: ALG5
   MetaNetX MNXR105055

14. MAR08728
   D-glucuronate 1-phosphate + H2O → glucuronate + Pi  (cytosol)
   MetaNetX MNXR100480

15. MAR08729, EC 4.1.1.35
   H2O + UDP-glucuronate → glucuronate + H+ + UDP  (cytosol)
   Genes: UXS1
   KEGG R08615; MetaNetX MNXR105069